ecModel (SysBioChalmers/EnzymeConstrained_humanModels): Inositol phosphate metabolism (part 2 of 2)
Organism: Homo sapiens
332 reactions and 85 genes.

168. (No2) (HMR_7652No2)
   pmet_HMR_7652 [cytosol] + 7.3099e-06 prot_O43314 [extracellular] → 5-pp-inspP5 [cytosol] + ADP [cytosol]
   Genes: PPIP5K2

169. (No3) (HMR_7652No3)
   pmet_HMR_7652 [cytosol] + 7.3099e-06 prot_Q6PFW1 [extracellular] → 5-pp-inspP5 [cytosol] + ADP [cytosol]
   Genes: PPIP5K1

170. (No4) (HMR_7652No4)
   pmet_HMR_7652 [cytosol] + 0.0092593 prot_Q92551 [extracellular] → 5-pp-inspP5 [cytosol] + ADP [cytosol]
   Genes: IP6K1

171. (arm) (arm_HMR_6565)
   1D-myo-inositol-1,3,4,5-tetrakisphosphate + H2O → pmet_HMR_6565  (cytosol)
   Genes: INPP5A or INPP5K or INPP5J

172. (No1) (HMR_6565No1)
   9.6848e-07 prot_Q14642 [extracellular] + pmet_HMR_6565 [cytosol] → 1D-myo-inositol-1,3,4-trisphosphate [cytosol] + Pi [cytosol]
   Genes: INPP5A

173. (No1) (HMR_6566No1)
   1D-myo-inositol-1,3,4-trisphosphate [cytosol] + ATP [cytosol] + 7.7809e-07 prot_Q13572 [extracellular] → 1D-myo-inositol-1,3,4,5-tetrakisphosphate [cytosol] + ADP [cytosol] + H+ [cytosol]
   Genes: ITPK1

174. (No1) (HMR_6567No1)
   1D-myo-inositol-1,3,4-trisphosphate [cytosol] + ATP [cytosol] + 7.7809e-07 prot_Q13572 [extracellular] → 1D-myo-inositol-1,3,4,6-tetrakisphosphate [cytosol] + ADP [cytosol] + H+ [cytosol]
   Genes: ITPK1

175. (No1) (HMR_6568No1)
   1D-myo-inositol-1,3,4,6-tetrakisphosphate [cytosol] + ATP [cytosol] + 0.00014119 prot_Q8NFU5 [extracellular] → 1D-myo-inositol-1,3,4,5,6-pentakisphosphate [cytosol] + ADP [cytosol] + H+ [cytosol]
   Genes: IPMK

176. (No1) (HMR_6569No1)
   1D-myo-inositol-1,3,4-trisphosphate [cytosol] + H2O [cytosol] + 3.0547e-05 prot_P49441 [extracellular] → 1D-myo-inositol-3,4-bisphosphate [cytosol] + Pi [cytosol]
   Genes: INPP1

177. (arm) (arm_HMR_6570)
   1D-myo-inositol-3,4-bisphosphate + H2O → pmet_HMR_6570  (cytosol)
   Genes: INPP4A or INPP4B

178. (No1) (HMR_6570No1)
   2.8607e-07 prot_Q96PE3 [extracellular] + pmet_HMR_6570 [cytosol] → 1D-myo-inositol-3-phosphate [cytosol] + Pi [cytosol]
   Genes: INPP4A

179. (No2) (HMR_6570No2)
   2.8607e-07 prot_O15327 [extracellular] + pmet_HMR_6570 [cytosol] → 1D-myo-inositol-3-phosphate [cytosol] + Pi [cytosol]
   Genes: INPP4B

180. (No2) (HMR_6565No2)
   9.6848e-07 prot_Q9BT40 [extracellular] + pmet_HMR_6565 [cytosol] → 1D-myo-inositol-1,3,4-trisphosphate [cytosol] + Pi [cytosol]
   Genes: INPP5K

181. (No3) (HMR_6565No3)
   9.6848e-07 prot_Q15735 [extracellular] + pmet_HMR_6565 [cytosol] → 1D-myo-inositol-1,3,4-trisphosphate [cytosol] + Pi [cytosol]
   Genes: INPP5J

182. (No2) (HMR_6563No2)
   pmet_HMR_6563 [cytosol] + 0.00025253 prot_P23677 [extracellular] → 1D-myo-inositol-1,3,4,5-tetrakisphosphate [cytosol] + ADP [cytosol] + H+ [cytosol]
   Genes: ITPKA

183. (No3) (HMR_6563No3)
   pmet_HMR_6563 [cytosol] + 0.00025253 prot_P27987 [extracellular] → 1D-myo-inositol-1,3,4,5-tetrakisphosphate [cytosol] + ADP [cytosol] + H+ [cytosol]
   Genes: ITPKB

184. (No2) (HMR_6559No2)
   3.2051e-07 prot_Q9BRC7 [extracellular] + pmet_HMR_6559 [cytosol] → 1,2-diacylglycerol-LD-TAG pool [cytosol] + D-myo-inositol-1,4,5-trisphosphate [cytosol] + H+ [cytosol]
   Genes: PLCD4

185. (No3) (HMR_6559No3)
   3.2051e-07 prot_P19174 [extracellular] + pmet_HMR_6559 [cytosol] → 1,2-diacylglycerol-LD-TAG pool [cytosol] + D-myo-inositol-1,4,5-trisphosphate [cytosol] + H+ [cytosol]
   Genes: PLCG1

186. (No4) (HMR_6559No4)
   3.2051e-07 prot_Q00722 [extracellular] + pmet_HMR_6559 [cytosol] → 1,2-diacylglycerol-LD-TAG pool [cytosol] + D-myo-inositol-1,4,5-trisphosphate [cytosol] + H+ [cytosol]
   Genes: PLCB2

187. (No5) (HMR_6559No5)
   3.2051e-07 prot_Q9P212 [extracellular] + pmet_HMR_6559 [cytosol] → 1,2-diacylglycerol-LD-TAG pool [cytosol] + D-myo-inositol-1,4,5-trisphosphate [cytosol] + H+ [cytosol]
   Genes: PLCE1

188. (No6) (HMR_6559No6)
   3.2051e-07 prot_Q01970 [extracellular] + pmet_HMR_6559 [cytosol] → 1,2-diacylglycerol-LD-TAG pool [cytosol] + D-myo-inositol-1,4,5-trisphosphate [cytosol] + H+ [cytosol]
   Genes: PLCB3

189. (No7) (HMR_6559No7)
   3.2051e-07 prot_Q9UPR0 [extracellular] + pmet_HMR_6559 [cytosol] → 1,2-diacylglycerol-LD-TAG pool [cytosol] + D-myo-inositol-1,4,5-trisphosphate [cytosol] + H+ [cytosol]
   Genes: PLCL2

190. (No8) (HMR_6559No8)
   3.2051e-07 prot_Q8N3E9 [extracellular] + pmet_HMR_6559 [cytosol] → 1,2-diacylglycerol-LD-TAG pool [cytosol] + D-myo-inositol-1,4,5-trisphosphate [cytosol] + H+ [cytosol]
   Genes: PLCD3

191. (No9) (HMR_6559No9)
   3.2051e-07 prot_P51178 [extracellular] + pmet_HMR_6559 [cytosol] → 1,2-diacylglycerol-LD-TAG pool [cytosol] + D-myo-inositol-1,4,5-trisphosphate [cytosol] + H+ [cytosol]
   Genes: PLCD1

192. (No10) (HMR_6559No10)
   3.2051e-07 prot_Q0VAA5 [extracellular] + pmet_HMR_6559 [cytosol] → 1,2-diacylglycerol-LD-TAG pool [cytosol] + D-myo-inositol-1,4,5-trisphosphate [cytosol] + H+ [cytosol]
   Genes: PLCXD2

193. (No2) (HMR_6595No2)
   0.00060106 prot_Q5T9C9 [extracellular] + pmet_HMR_6595 [cytosol] → ADP [cytosol] + H+ [cytosol] + phosphatidylinositol-3,4,5-trisphosphate [cytosol]
   Genes: PIP5KL1

194. (No3) (HMR_6595No3)
   0.00060106 prot_O60331 [extracellular] + pmet_HMR_6595 [cytosol] → ADP [cytosol] + H+ [cytosol] + phosphatidylinositol-3,4,5-trisphosphate [cytosol]
   Genes: PIP5K1C

195. (No2) (HMR_6553No2)
   pmet_HMR_6553 [cytosol] + 2.8607e-07 prot_Q86T03 [extracellular] → 1-phosphatidyl-1D-myo-inositol-5-phosphate [cytosol] + Pi [cytosol]
   Genes: PIP4P1

196. (No2) (HMR_6551No2)
   pmet_HMR_6551 [cytosol] + 0.00060106 prot_Q5T9C9 [extracellular] → ADP [cytosol] + H+ [cytosol] + phosphatidylinositol-4,5-bisphosphate [cytosol]
   Genes: PIP5KL1

197. (No3) (HMR_6551No3)
   pmet_HMR_6551 [cytosol] + 0.00060106 prot_O60331 [extracellular] → ADP [cytosol] + H+ [cytosol] + phosphatidylinositol-4,5-bisphosphate [cytosol]
   Genes: PIP5K1C

198. (arm) (arm_HMR_8822)
   1-phosphatidyl-1D-myo-inositol-4-phosphate + H2O → pmet_HMR_8822  (cytosol)
   Genes: PLCB4 or PLCD4 or PLCG1 or PLCB2 or PLCE1 or PLCB3 or PLCL2 or PLCD3 or PLCD1 or PLCXD2

199. (No1) (HMR_8822No1)
   3.2051e-07 prot_Q15147 [extracellular] + pmet_HMR_8822 [cytosol] → 1,2-diacylglycerol-LD-TAG pool [cytosol] + 1D-myo-inositol-1,4-bisphosphate [cytosol] + H+ [cytosol]
   Genes: PLCB4

200. (No2) (HMR_8822No2)
   3.2051e-07 prot_Q9BRC7 [extracellular] + pmet_HMR_8822 [cytosol] → 1,2-diacylglycerol-LD-TAG pool [cytosol] + 1D-myo-inositol-1,4-bisphosphate [cytosol] + H+ [cytosol]
   Genes: PLCD4

201. (No3) (HMR_8822No3)
   3.2051e-07 prot_P19174 [extracellular] + pmet_HMR_8822 [cytosol] → 1,2-diacylglycerol-LD-TAG pool [cytosol] + 1D-myo-inositol-1,4-bisphosphate [cytosol] + H+ [cytosol]
   Genes: PLCG1

202. (No4) (HMR_8822No4)
   3.2051e-07 prot_Q00722 [extracellular] + pmet_HMR_8822 [cytosol] → 1,2-diacylglycerol-LD-TAG pool [cytosol] + 1D-myo-inositol-1,4-bisphosphate [cytosol] + H+ [cytosol]
   Genes: PLCB2

203. (No5) (HMR_8822No5)
   3.2051e-07 prot_Q9P212 [extracellular] + pmet_HMR_8822 [cytosol] → 1,2-diacylglycerol-LD-TAG pool [cytosol] + 1D-myo-inositol-1,4-bisphosphate [cytosol] + H+ [cytosol]
   Genes: PLCE1

204. (No6) (HMR_8822No6)
   3.2051e-07 prot_Q01970 [extracellular] + pmet_HMR_8822 [cytosol] → 1,2-diacylglycerol-LD-TAG pool [cytosol] + 1D-myo-inositol-1,4-bisphosphate [cytosol] + H+ [cytosol]
   Genes: PLCB3

205. (No7) (HMR_8822No7)
   3.2051e-07 prot_Q9UPR0 [extracellular] + pmet_HMR_8822 [cytosol] → 1,2-diacylglycerol-LD-TAG pool [cytosol] + 1D-myo-inositol-1,4-bisphosphate [cytosol] + H+ [cytosol]
   Genes: PLCL2

206. (No8) (HMR_8822No8)
   3.2051e-07 prot_Q8N3E9 [extracellular] + pmet_HMR_8822 [cytosol] → 1,2-diacylglycerol-LD-TAG pool [cytosol] + 1D-myo-inositol-1,4-bisphosphate [cytosol] + H+ [cytosol]
   Genes: PLCD3

207. (No9) (HMR_8822No9)
   3.2051e-07 prot_P51178 [extracellular] + pmet_HMR_8822 [cytosol] → 1,2-diacylglycerol-LD-TAG pool [cytosol] + 1D-myo-inositol-1,4-bisphosphate [cytosol] + H+ [cytosol]
   Genes: PLCD1

208. (No10) (HMR_8822No10)
   3.2051e-07 prot_Q0VAA5 [extracellular] + pmet_HMR_8822 [cytosol] → 1,2-diacylglycerol-LD-TAG pool [cytosol] + 1D-myo-inositol-1,4-bisphosphate [cytosol] + H+ [cytosol]
   Genes: PLCXD2

209. (No2) (HMR_8813No2)
   0.00060106 prot_Q5T9C9 [extracellular] + pmet_HMR_8813 [cytosol] → 1-phosphatidyl-1D-myo-inositol-3,4-bisphosphate [cytosol] + ADP [cytosol] + H+ [cytosol]
   Genes: PIP5KL1

210. (No3) (HMR_8813No3)
   0.00060106 prot_O60331 [extracellular] + pmet_HMR_8813 [cytosol] → 1-phosphatidyl-1D-myo-inositol-3,4-bisphosphate [cytosol] + ADP [cytosol] + H+ [cytosol]
   Genes: PIP5K1C

211. (arm) (arm_HMR_8815)
   1-phosphatidyl-1D-myo-inositol-3-phosphate + ATP → pmet_HMR_8815  (cytosol)
   Genes: PIP5K1A or PIP5KL1 or PIP5K1C

212. (No1) (HMR_8815No1)
   0.00060106 prot_Q99755 [extracellular] + pmet_HMR_8815 [cytosol] → ADP [cytosol] + H+ [cytosol] + phosphatidylinositol-3,5-bisphosphate [cytosol]
   Genes: PIP5K1A

213. (No2) (HMR_8815No2)
   0.00060106 prot_Q5T9C9 [extracellular] + pmet_HMR_8815 [cytosol] → ADP [cytosol] + H+ [cytosol] + phosphatidylinositol-3,5-bisphosphate [cytosol]
   Genes: PIP5KL1

214. (No3) (HMR_8815No3)
   0.00060106 prot_O60331 [extracellular] + pmet_HMR_8815 [cytosol] → ADP [cytosol] + H+ [cytosol] + phosphatidylinositol-3,5-bisphosphate [cytosol]
   Genes: PIP5K1C

215. (No2) (HMR_6545No2)
   pmet_HMR_6545 [cytosol] + 2.8607e-07 prot_Q13613 [extracellular] → 1-phosphatidyl-1D-myo-inositol-3-phosphate [cytosol] + Pi [cytosol]
   Genes: MTMR1

216. (No3) (HMR_6545No3)
   pmet_HMR_6545 [cytosol] + 2.8607e-07 prot_Q13614 [extracellular] → 1-phosphatidyl-1D-myo-inositol-3-phosphate [cytosol] + Pi [cytosol]
   Genes: MTMR2

217. (No4) (HMR_6545No4)
   pmet_HMR_6545 [cytosol] + 2.8607e-07 prot_Q63HR2 [extracellular] → 1-phosphatidyl-1D-myo-inositol-3-phosphate [cytosol] + Pi [cytosol]
   Genes: TNS2

218. (No5) (HMR_6545No5)
   pmet_HMR_6545 [cytosol] + 2.8607e-07 prot_Q86UY8 [extracellular] → 1-phosphatidyl-1D-myo-inositol-3-phosphate [cytosol] + Pi [cytosol]
   Genes: NT5DC3

219. (No6) (HMR_6545No6)
   pmet_HMR_6545 [cytosol] + 2.8607e-07 prot_Q92562 [extracellular] → 1-phosphatidyl-1D-myo-inositol-3-phosphate [cytosol] + Pi [cytosol]
   Genes: FIG4

220. (No7) (HMR_6545No7)
   2.8607e-07 prot_Q8TCD5 [extracellular] + pmet_HMR_6545 [cytosol] → 1-phosphatidyl-1D-myo-inositol-3-phosphate [cytosol] + Pi [cytosol]
   Genes: NT5C

221. (No8) (HMR_6545No8)
   2.8607e-07 prot_Q9BX95 [extracellular] + pmet_HMR_6545 [cytosol] → 1-phosphatidyl-1D-myo-inositol-3-phosphate [cytosol] + Pi [cytosol]
   Genes: SGPP1

222. (No9) (HMR_6545No9)
   pmet_HMR_6545 [cytosol] + 2.8607e-07 prot_Q05D32 [extracellular] → 1-phosphatidyl-1D-myo-inositol-3-phosphate [cytosol] + Pi [cytosol]
   Genes: CTDSPL2

223. (No10) (HMR_6545No10)
   pmet_HMR_6545 [cytosol] + 2.8607e-07 prot_Q9Y217 [extracellular] → 1-phosphatidyl-1D-myo-inositol-3-phosphate [cytosol] + Pi [cytosol]
   Genes: MTMR6

224. (No11) (HMR_6545No11)
   2.8607e-07 prot_O75319 [extracellular] + pmet_HMR_6545 [cytosol] → 1-phosphatidyl-1D-myo-inositol-3-phosphate [cytosol] + Pi [cytosol]
   Genes: DUSP11

225. (No12) (HMR_6545No12)
   2.8607e-07 prot_A2A3K4 [extracellular] + pmet_HMR_6545 [cytosol] → 1-phosphatidyl-1D-myo-inositol-3-phosphate [cytosol] + Pi [cytosol]
   Genes: PTPDC1

226. (No13) (HMR_6545No13)
   pmet_HMR_6545 [cytosol] + 2.8607e-07 prot_Q8NCE2 [extracellular] → 1-phosphatidyl-1D-myo-inositol-3-phosphate [cytosol] + Pi [cytosol]
   Genes: MTMR14

227. (No14) (HMR_6545No14)
   pmet_HMR_6545 [cytosol] + 2.8607e-07 prot_O15357 [extracellular] → 1-phosphatidyl-1D-myo-inositol-3-phosphate [cytosol] + Pi [cytosol]
   Genes: INPPL1

228. (No15) (HMR_6545No15)
   pmet_HMR_6545 [cytosol] + 0.00019841 prot_Q10713 [extracellular] → 1-phosphatidyl-1D-myo-inositol-3-phosphate [cytosol] + Pi [cytosol]
   Genes: PMPCA

229. (No16) (HMR_6545No16)
   pmet_HMR_6545 [cytosol] + 1.712e-05 prot_Q9Y2H2 [extracellular] → 1-phosphatidyl-1D-myo-inositol-3-phosphate [cytosol] + Pi [cytosol]
   Genes: INPP5F

230. (No17) (HMR_6545No17)
   2.8607e-07 prot_Q9NPB1 [extracellular] + pmet_HMR_6545 [cytosol] → 1-phosphatidyl-1D-myo-inositol-3-phosphate [cytosol] + Pi [cytosol]
   Genes: NT5M

231. (No18) (HMR_6545No18)
   pmet_HMR_6545 [cytosol] + 2.8607e-07 prot_Q8IY26 [extracellular] → 1-phosphatidyl-1D-myo-inositol-3-phosphate [cytosol] + Pi [cytosol]
   Genes: PLPP6

232. (No19) (HMR_6545No19)
   pmet_HMR_6545 [cytosol] + 2.8607e-07 prot_Q9NTJ5 [extracellular] → 1-phosphatidyl-1D-myo-inositol-3-phosphate [cytosol] + Pi [cytosol]
   Genes: SACM1L

233. (No20) (HMR_6545No20)
   pmet_HMR_6545 [cytosol] + 2.8607e-07 prot_Q86V88 [extracellular] → 1-phosphatidyl-1D-myo-inositol-3-phosphate [cytosol] + Pi [cytosol]
   Genes: MDP1

234. (No2) (HMR_6549No2)
   pmet_HMR_6549 [cytosol] + 2.8607e-07 prot_O15327 [extracellular] → 1-phosphatidyl-1D-myo-inositol-3-phosphate [cytosol] + Pi [cytosol]
   Genes: INPP4B

235. (No2) (HMR_6552No2)
   pmet_HMR_6552 [cytosol] + 0.00012816 prot_Q01968 [extracellular] → 1-phosphatidyl-1D-myo-inositol-4-phosphate [cytosol] + Pi [cytosol]
   Genes: OCRL

236. (No3) (HMR_6552No3)
   pmet_HMR_6552 [cytosol] + 0.00012816 prot_Q9NRR6 [extracellular] → 1-phosphatidyl-1D-myo-inositol-4-phosphate [cytosol] + Pi [cytosol]
   Genes: INPP5E

237. (No4) (HMR_6552No4)
   pmet_HMR_6552 [cytosol] + 0.00012816 prot_O43426 [extracellular] → 1-phosphatidyl-1D-myo-inositol-4-phosphate [cytosol] + Pi [cytosol]
   Genes: SYNJ1

238. (No5) (HMR_6552No5)
   pmet_HMR_6552 [cytosol] + 0.00012816 prot_P32019 [extracellular] → 1-phosphatidyl-1D-myo-inositol-4-phosphate [cytosol] + Pi [cytosol]
   Genes: INPP5B

239. (No2) (HMR_6554No2)
   pmet_HMR_6554 [cytosol] + 0.026455 prot_Q8TBX8 [extracellular] → ADP [cytosol] + phosphatidylinositol-4,5-bisphosphate [cytosol]
   Genes: PIP4K2C

240. (No3) (HMR_6554No3)
   pmet_HMR_6554 [cytosol] + 0.026455 prot_P78356 [extracellular] → ADP [cytosol] + phosphatidylinositol-4,5-bisphosphate [cytosol]
   Genes: PIP4K2B

241. (No2) (HMR_6579No2)
   0.00060106 prot_Q5T9C9 [extracellular] + pmet_HMR_6579 [cytosol] → 1-phosphatidyl-1D-myo-inositol-5-phosphate [cytosol] + ADP [cytosol]
   Genes: PIP5KL1

242. (No3) (HMR_6579No3)
   0.00060106 prot_O60331 [extracellular] + pmet_HMR_6579 [cytosol] → 1-phosphatidyl-1D-myo-inositol-5-phosphate [cytosol] + ADP [cytosol]
   Genes: PIP5K1C

243. (No2) (HMR_6547No2)
   2.8607e-07 prot_Q13613 [extracellular] + pmet_HMR_6547 [cytosol] → PI pool [cytosol] + Pi [cytosol]
   Genes: MTMR1

244. (No3) (HMR_6547No3)
   2.8607e-07 prot_Q13614 [extracellular] + pmet_HMR_6547 [cytosol] → PI pool [cytosol] + Pi [cytosol]
   Genes: MTMR2

245. (No4) (HMR_6547No4)
   2.8607e-07 prot_Q63HR2 [extracellular] + pmet_HMR_6547 [cytosol] → PI pool [cytosol] + Pi [cytosol]
   Genes: TNS2

246. (No5) (HMR_6547No5)
   2.8607e-07 prot_Q86UY8 [extracellular] + pmet_HMR_6547 [cytosol] → PI pool [cytosol] + Pi [cytosol]
   Genes: NT5DC3

247. (No6) (HMR_6547No6)
   2.8607e-07 prot_Q92562 [extracellular] + pmet_HMR_6547 [cytosol] → PI pool [cytosol] + Pi [cytosol]
   Genes: FIG4

248. (No7) (HMR_6547No7)
   2.8607e-07 prot_Q8TCD5 [extracellular] + pmet_HMR_6547 [cytosol] → PI pool [cytosol] + Pi [cytosol]
   Genes: NT5C

249. (No8) (HMR_6547No8)
   2.8607e-07 prot_Q9BX95 [extracellular] + pmet_HMR_6547 [cytosol] → PI pool [cytosol] + Pi [cytosol]
   Genes: SGPP1

250. (No9) (HMR_6547No9)
   2.8607e-07 prot_Q05D32 [extracellular] + pmet_HMR_6547 [cytosol] → PI pool [cytosol] + Pi [cytosol]
   Genes: CTDSPL2

251. (No10) (HMR_6547No10)
   2.8607e-07 prot_Q9Y217 [extracellular] + pmet_HMR_6547 [cytosol] → PI pool [cytosol] + Pi [cytosol]
   Genes: MTMR6

252. (No11) (HMR_6547No11)
   2.8607e-07 prot_O75319 [extracellular] + pmet_HMR_6547 [cytosol] → PI pool [cytosol] + Pi [cytosol]
   Genes: DUSP11

253. (No12) (HMR_6547No12)
   2.8607e-07 prot_A2A3K4 [extracellular] + pmet_HMR_6547 [cytosol] → PI pool [cytosol] + Pi [cytosol]
   Genes: PTPDC1

254. (No13) (HMR_6547No13)
   2.8607e-07 prot_Q8NCE2 [extracellular] + pmet_HMR_6547 [cytosol] → PI pool [cytosol] + Pi [cytosol]
   Genes: MTMR14

255. (No14) (HMR_6547No14)
   2.8607e-07 prot_O15357 [extracellular] + pmet_HMR_6547 [cytosol] → PI pool [cytosol] + Pi [cytosol]
   Genes: INPPL1

256. (No15) (HMR_6547No15)
   0.00019841 prot_Q10713 [extracellular] + pmet_HMR_6547 [cytosol] → PI pool [cytosol] + Pi [cytosol]
   Genes: PMPCA

257. (No16) (HMR_6547No16)
   1.712e-05 prot_Q9Y2H2 [extracellular] + pmet_HMR_6547 [cytosol] → PI pool [cytosol] + Pi [cytosol]
   Genes: INPP5F

258. (No17) (HMR_6547No17)
   2.8607e-07 prot_Q9NPB1 [extracellular] + pmet_HMR_6547 [cytosol] → PI pool [cytosol] + Pi [cytosol]
   Genes: NT5M

259. (No18) (HMR_6547No18)
   2.8607e-07 prot_Q8IY26 [extracellular] + pmet_HMR_6547 [cytosol] → PI pool [cytosol] + Pi [cytosol]
   Genes: PLPP6

260. (No19) (HMR_6547No19)
   2.8607e-07 prot_Q9NTJ5 [extracellular] + pmet_HMR_6547 [cytosol] → PI pool [cytosol] + Pi [cytosol]
   Genes: SACM1L

261. (No20) (HMR_6547No20)
   2.8607e-07 prot_Q86V88 [extracellular] + pmet_HMR_6547 [cytosol] → PI pool [cytosol] + Pi [cytosol]
   Genes: MDP1

262. (No2) (HMR_6546No2)
   pmet_HMR_6546 [cytosol] + 0.00010028 prot_Q9UBF8 [extracellular] → 1-phosphatidyl-1D-myo-inositol-4-phosphate [cytosol] + ADP [cytosol] + H+ [cytosol]
   Genes: PI4KB

263. (No3) (HMR_6546No3)
   pmet_HMR_6546 [cytosol] + 0.00010028 prot_Q9BTU6 [extracellular] → 1-phosphatidyl-1D-myo-inositol-4-phosphate [cytosol] + ADP [cytosol] + H+ [cytosol]
   Genes: PI4K2A

264. (No4) (HMR_6546No4)
   pmet_HMR_6546 [cytosol] + 0.00010028 prot_P42356 [extracellular] → 1-phosphatidyl-1D-myo-inositol-4-phosphate [cytosol] + ADP [cytosol] + H+ [cytosol]
   Genes: PI4KA

265. (No2) (HMR_6543No2)
   pmet_HMR_6543 [cytosol] + 2.8607e-07 prot_Q13496 [extracellular] → PI pool [cytosol] + Pi [cytosol]
   Genes: MTM1

266. (arm) (arm_HMR_6580)
   ATP + PI pool → pmet_HMR_6580  (Golgi apparatus)
   Genes: PIP5K1A or PIP5KL1 or PIP5K1C

267. (No1) (HMR_6580No1)
   0.00060106 prot_Q99755 [extracellular] + pmet_HMR_6580 [Golgi apparatus] → 1-phosphatidyl-1D-myo-inositol-5-phosphate [Golgi apparatus] + ADP [Golgi apparatus]
   Genes: PIP5K1A

268. (No1) (HMR_6584No1)
   1-phosphatidyl-1D-myo-inositol-5-phosphate [Golgi apparatus] + H2O [Golgi apparatus] + 1.0767e-06 prot_P60484 [extracellular] → PI pool [Golgi apparatus] + Pi [Golgi apparatus]
   Genes: PTEN

269. (No2) (HMR_6580No2)
   0.00060106 prot_Q5T9C9 [extracellular] + pmet_HMR_6580 [Golgi apparatus] → 1-phosphatidyl-1D-myo-inositol-5-phosphate [Golgi apparatus] + ADP [Golgi apparatus]
   Genes: PIP5KL1

270. (No3) (HMR_6580No3)
   0.00060106 prot_O60331 [extracellular] + pmet_HMR_6580 [Golgi apparatus] → 1-phosphatidyl-1D-myo-inositol-5-phosphate [Golgi apparatus] + ADP [Golgi apparatus]
   Genes: PIP5K1C

271. (arm) (arm_HMR_6581)
   ATP + PI pool → pmet_HMR_6581  (endoplasmic reticulum)
   Genes: PIP5K1A or PIP5KL1 or PIP5K1C

272. (No1) (HMR_6581No1)
   0.00060106 prot_Q99755 [extracellular] + pmet_HMR_6581 [endoplasmic reticulum] → 1-phosphatidyl-1D-myo-inositol-5-phosphate [endoplasmic reticulum] + ADP [endoplasmic reticulum]
   Genes: PIP5K1A

273. (No1) (HMR_6585No1)
   1-phosphatidyl-1D-myo-inositol-5-phosphate [endoplasmic reticulum] + H2O [endoplasmic reticulum] + 1.0767e-06 prot_P60484 [extracellular] → PI pool [endoplasmic reticulum] + Pi [endoplasmic reticulum]
   Genes: PTEN

274. (No2) (HMR_6581No2)
   0.00060106 prot_Q5T9C9 [extracellular] + pmet_HMR_6581 [endoplasmic reticulum] → 1-phosphatidyl-1D-myo-inositol-5-phosphate [endoplasmic reticulum] + ADP [endoplasmic reticulum]
   Genes: PIP5KL1

275. (No3) (HMR_6581No3)
   0.00060106 prot_O60331 [extracellular] + pmet_HMR_6581 [endoplasmic reticulum] → 1-phosphatidyl-1D-myo-inositol-5-phosphate [endoplasmic reticulum] + ADP [endoplasmic reticulum]
   Genes: PIP5K1C

276. (No1) (HMR_8799No1)
   1D-myo-inositol-1,3,4,5-tetrakisphosphate [nucleus] + ATP [nucleus] + 0.00014119 prot_Q8NFU5 [extracellular] → 1D-myo-inositol-1,3,4,5,6-pentakisphosphate [nucleus] + ADP [nucleus] + H+ [nucleus]
   Genes: IPMK

277. (No1) (HMR_8803No1)
   1D-myo-inositol-1,4,5,6-tetrakisphosphate [nucleus] + ATP [nucleus] + 0.00014119 prot_Q8NFU5 [extracellular] → 1D-myo-inositol-1,3,4,5,6-pentakisphosphate [nucleus] + ADP [nucleus] + H+ [nucleus]
   Genes: IPMK

278. (No1) (HMR_8804No1)
   ATP [nucleus] + D-myo-inositol-1,4,5-trisphosphate [nucleus] + 0.00014119 prot_Q8NFU5 [extracellular] → 1D-myo-inositol-1,4,5,6-tetrakisphosphate [nucleus] + ADP [nucleus] + H+ [nucleus]
   Genes: IPMK

279. (No1) (HMR_8805No1)
   ATP [nucleus] + D-myo-inositol-1,4,5-trisphosphate [nucleus] + 0.00014119 prot_Q8NFU5 [extracellular] → 1D-myo-inositol-1,3,4,5-tetrakisphosphate [nucleus] + ADP [nucleus] + H+ [nucleus]
   Genes: IPMK

280. (No1) (HMR_8807No1)
   H2O [nucleus] + phosphatidylinositol-3,4,5-trisphosphate [nucleus] + 1.0767e-06 prot_P60484 [extracellular] → phosphatidylinositol-4,5-bisphosphate [nucleus] + Pi [nucleus]
   Genes: PTEN

281. (arm) (arm_HMR_8816)
   ATP + phosphatidylinositol-4,5-bisphosphate → pmet_HMR_8816  (nucleus)
   Genes: PIK3CB or PIK3CA or PIK3CD

282. (No1) (HMR_8816No1)
   7.7809e-07 prot_P42338 [extracellular] + pmet_HMR_8816 [nucleus] → ADP [nucleus] + H+ [nucleus] + phosphatidylinositol-3,4,5-trisphosphate [nucleus]
   Genes: PIK3CB

283. (No1) (HMR_8808No1)
   H2O [nucleus] + phosphatidylinositol-3,4,5-trisphosphate [nucleus] + 2.8607e-07 prot_O15357 [extracellular] → 1-phosphatidyl-1D-myo-inositol-3,4-bisphosphate [nucleus] + Pi [nucleus]
   Genes: INPPL1

284. (No1) (HMR_8809No1)
   1-phosphatidyl-1D-myo-inositol-3,4-bisphosphate [nucleus] + H2O [nucleus] + 2.8607e-07 prot_Q13496 [extracellular] → 1-phosphatidyl-1D-myo-inositol-4-phosphate [nucleus] + Pi [nucleus]
   Genes: MTM1

285. (No1) (HMR_8819No1)
   1-phosphatidyl-1D-myo-inositol-4-phosphate [nucleus] + ATP [nucleus] + 7.7809e-07 prot_O00443 [extracellular] + 7.7809e-07 prot_O00750 [extracellular] → 1-phosphatidyl-1D-myo-inositol-3,4-bisphosphate [nucleus] + ADP [nucleus] + H+ [nucleus]
   Genes: PIK3C2A and PIK3C2B

286. (arm) (arm_HMR_8810)
   1-phosphatidyl-1D-myo-inositol-3,4-bisphosphate + H2O → pmet_HMR_8810  (nucleus)
   Genes: INPP4A or INPP4B

287. (No1) (HMR_8810No1)
   2.8607e-07 prot_Q96PE3 [extracellular] + pmet_HMR_8810 [nucleus] → 1-phosphatidyl-1D-myo-inositol-3-phosphate [nucleus] + Pi [nucleus]
   Genes: INPP4A

288. (No1) (HMR_8812No1)
   1-phosphatidyl-1D-myo-inositol-3-phosphate [nucleus] + H2O [nucleus] + 2.8607e-07 prot_Q13496 [extracellular] → PI pool [nucleus] + Pi [nucleus]
   Genes: MTM1

289. (No1) (HMR_8829No1)
   ATP [nucleus] + PI pool [nucleus] + 0.015035 prot_Q8NEB9 [extracellular] → 1-phosphatidyl-1D-myo-inositol-3-phosphate [nucleus] + ADP [nucleus] + H+ [nucleus]
   Genes: PIK3C3

290. (arm) (arm_HMR_8814)
   1-phosphatidyl-1D-myo-inositol-3-phosphate + ATP → pmet_HMR_8814  (nucleus)
   Genes: PIP5K1A or PIP5KL1 or PIP5K1C

291. (No1) (HMR_8814No1)
   0.00060106 prot_Q99755 [extracellular] + pmet_HMR_8814 [nucleus] → 1-phosphatidyl-1D-myo-inositol-3,4-bisphosphate [nucleus] + ADP [nucleus] + H+ [nucleus]
   Genes: PIP5K1A

292. (arm) (arm_HMR_8811)
   1-phosphatidyl-1D-myo-inositol-3,4-bisphosphate + ATP → pmet_HMR_8811  (nucleus)
   Genes: PIP5K1A or PIP5KL1 or PIP5K1C

293. (No1) (HMR_8811No1)
   0.00060106 prot_Q99755 [extracellular] + pmet_HMR_8811 [nucleus] → ADP [nucleus] + H+ [nucleus] + phosphatidylinositol-3,4,5-trisphosphate [nucleus]
   Genes: PIP5K1A

294. (No2) (HMR_8811No2)
   0.00060106 prot_Q5T9C9 [extracellular] + pmet_HMR_8811 [nucleus] → ADP [nucleus] + H+ [nucleus] + phosphatidylinositol-3,4,5-trisphosphate [nucleus]
   Genes: PIP5KL1

295. (No3) (HMR_8811No3)
   0.00060106 prot_O60331 [extracellular] + pmet_HMR_8811 [nucleus] → ADP [nucleus] + H+ [nucleus] + phosphatidylinositol-3,4,5-trisphosphate [nucleus]
   Genes: PIP5K1C

296. (No2) (HMR_8814No2)
   0.00060106 prot_Q5T9C9 [extracellular] + pmet_HMR_8814 [nucleus] → 1-phosphatidyl-1D-myo-inositol-3,4-bisphosphate [nucleus] + ADP [nucleus] + H+ [nucleus]
   Genes: PIP5KL1

297. (No3) (HMR_8814No3)
   0.00060106 prot_O60331 [extracellular] + pmet_HMR_8814 [nucleus] → 1-phosphatidyl-1D-myo-inositol-3,4-bisphosphate [nucleus] + ADP [nucleus] + H+ [nucleus]
   Genes: PIP5K1C

298. (arm) (arm_HMR_8830)
   ATP + PI pool → pmet_HMR_8830  (nucleus)
   Genes: PI4K2B or PI4KB or PI4K2A or PI4KA or ENSG00000281028

299. (No1) (HMR_8830No1)
   0.00010028 prot_Q8TCG2 [extracellular] + pmet_HMR_8830 [nucleus] → 1-phosphatidyl-1D-myo-inositol-4-phosphate [nucleus] + ADP [nucleus] + H+ [nucleus]
   Genes: PI4K2B

300. (arm) (arm_HMR_8821)
   1-phosphatidyl-1D-myo-inositol-4-phosphate + ATP → pmet_HMR_8821  (nucleus)
   Genes: PIP5K1A or PIP5KL1 or PIP5K1C

301. (No1) (HMR_8821No1)
   0.00060106 prot_Q99755 [extracellular] + pmet_HMR_8821 [nucleus] → ADP [nucleus] + H+ [nucleus] + phosphatidylinositol-4,5-bisphosphate [nucleus]
   Genes: PIP5K1A

302. (arm) (arm_HMR_8817)
   H2O + phosphatidylinositol-4,5-bisphosphate → pmet_HMR_8817  (nucleus)
   Genes: SYNJ2 or OCRL or INPP5E or SYNJ1 or INPP5B

303. (No1) (HMR_8817No1)
   0.00012816 prot_O15056 [extracellular] + pmet_HMR_8817 [nucleus] → 1-phosphatidyl-1D-myo-inositol-4-phosphate [nucleus] + Pi [nucleus]
   Genes: SYNJ2

304. (No2) (HMR_8817No2)
   0.00012816 prot_Q01968 [extracellular] + pmet_HMR_8817 [nucleus] → 1-phosphatidyl-1D-myo-inositol-4-phosphate [nucleus] + Pi [nucleus]
   Genes: OCRL

305. (No3) (HMR_8817No3)
   0.00012816 prot_Q9NRR6 [extracellular] + pmet_HMR_8817 [nucleus] → 1-phosphatidyl-1D-myo-inositol-4-phosphate [nucleus] + Pi [nucleus]
   Genes: INPP5E

306. (No4) (HMR_8817No4)
   0.00012816 prot_O43426 [extracellular] + pmet_HMR_8817 [nucleus] → 1-phosphatidyl-1D-myo-inositol-4-phosphate [nucleus] + Pi [nucleus]
   Genes: SYNJ1

307. (No5) (HMR_8817No5)
   0.00012816 prot_P32019 [extracellular] + pmet_HMR_8817 [nucleus] → 1-phosphatidyl-1D-myo-inositol-4-phosphate [nucleus] + Pi [nucleus]
   Genes: INPP5B

308. (arm) (arm_HMR_8818)
   H2O + phosphatidylinositol-4,5-bisphosphate → pmet_HMR_8818  (nucleus)
   Genes: PLCB4 or PLCD4 or PLCG1 or PLCB2 or PLCE1 or PLCB3 or PLCD3 or PLCD1

309. (No1) (HMR_8818No1)
   3.2051e-07 prot_Q15147 [extracellular] + pmet_HMR_8818 [nucleus] → 1,2-diacylglycerol-LD-TAG pool [nucleus] + D-myo-inositol-1,4,5-trisphosphate [nucleus] + H+ [nucleus]
   Genes: PLCB4

310. (No2) (HMR_8818No2)
   3.2051e-07 prot_Q9BRC7 [extracellular] + pmet_HMR_8818 [nucleus] → 1,2-diacylglycerol-LD-TAG pool [nucleus] + D-myo-inositol-1,4,5-trisphosphate [nucleus] + H+ [nucleus]
   Genes: PLCD4

311. (No3) (HMR_8818No3)
   3.2051e-07 prot_P19174 [extracellular] + pmet_HMR_8818 [nucleus] → 1,2-diacylglycerol-LD-TAG pool [nucleus] + D-myo-inositol-1,4,5-trisphosphate [nucleus] + H+ [nucleus]
   Genes: PLCG1

312. (No4) (HMR_8818No4)
   3.2051e-07 prot_Q00722 [extracellular] + pmet_HMR_8818 [nucleus] → 1,2-diacylglycerol-LD-TAG pool [nucleus] + D-myo-inositol-1,4,5-trisphosphate [nucleus] + H+ [nucleus]
   Genes: PLCB2

313. (No5) (HMR_8818No5)
   3.2051e-07 prot_Q9P212 [extracellular] + pmet_HMR_8818 [nucleus] → 1,2-diacylglycerol-LD-TAG pool [nucleus] + D-myo-inositol-1,4,5-trisphosphate [nucleus] + H+ [nucleus]
   Genes: PLCE1

314. (No6) (HMR_8818No6)
   3.2051e-07 prot_Q01970 [extracellular] + pmet_HMR_8818 [nucleus] → 1,2-diacylglycerol-LD-TAG pool [nucleus] + D-myo-inositol-1,4,5-trisphosphate [nucleus] + H+ [nucleus]
   Genes: PLCB3

315. (No7) (HMR_8818No7)
   3.2051e-07 prot_Q8N3E9 [extracellular] + pmet_HMR_8818 [nucleus] → 1,2-diacylglycerol-LD-TAG pool [nucleus] + D-myo-inositol-1,4,5-trisphosphate [nucleus] + H+ [nucleus]
   Genes: PLCD3

316. (No8) (HMR_8818No8)
   3.2051e-07 prot_P51178 [extracellular] + pmet_HMR_8818 [nucleus] → 1,2-diacylglycerol-LD-TAG pool [nucleus] + D-myo-inositol-1,4,5-trisphosphate [nucleus] + H+ [nucleus]
   Genes: PLCD1

317. (No2) (HMR_8821No2)
   0.00060106 prot_Q5T9C9 [extracellular] + pmet_HMR_8821 [nucleus] → ADP [nucleus] + H+ [nucleus] + phosphatidylinositol-4,5-bisphosphate [nucleus]
   Genes: PIP5KL1

318. (No3) (HMR_8821No3)
   0.00060106 prot_O60331 [extracellular] + pmet_HMR_8821 [nucleus] → ADP [nucleus] + H+ [nucleus] + phosphatidylinositol-4,5-bisphosphate [nucleus]
   Genes: PIP5K1C

319. (No2) (HMR_8830No2)
   0.00010028 prot_Q9UBF8 [extracellular] + pmet_HMR_8830 [nucleus] → 1-phosphatidyl-1D-myo-inositol-4-phosphate [nucleus] + ADP [nucleus] + H+ [nucleus]
   Genes: PI4KB

320. (No3) (HMR_8830No3)
   0.00010028 prot_Q9BTU6 [extracellular] + pmet_HMR_8830 [nucleus] → 1-phosphatidyl-1D-myo-inositol-4-phosphate [nucleus] + ADP [nucleus] + H+ [nucleus]
   Genes: PI4K2A

321. (No4) (HMR_8830No4)
   0.00010028 prot_P42356 [extracellular] + pmet_HMR_8830 [nucleus] → 1-phosphatidyl-1D-myo-inositol-4-phosphate [nucleus] + ADP [nucleus] + H+ [nucleus]
   Genes: PI4KA

322. (arm) (arm_HMR_8831)
   ATP + PI pool → pmet_HMR_8831  (nucleus)
   Genes: PIP5K1A or PIP5KL1 or PIP5K1C

323. (No1) (HMR_8831No1)
   0.00060106 prot_Q99755 [extracellular] + pmet_HMR_8831 [nucleus] → 1-phosphatidyl-1D-myo-inositol-5-phosphate [nucleus] + ADP [nucleus]
   Genes: PIP5K1A

324. (arm) (arm_HMR_8826)
   1-phosphatidyl-1D-myo-inositol-5-phosphate + ATP → pmet_HMR_8826  (nucleus)
   Genes: PIP4K2A or PIP4K2C or PIP4K2B

325. (No1) (HMR_8826No1)
   0.026455 prot_P48426 [extracellular] + pmet_HMR_8826 [nucleus] → ADP [nucleus] + phosphatidylinositol-4,5-bisphosphate [nucleus]
   Genes: PIP4K2A

326. (No2) (HMR_8826No2)
   0.026455 prot_Q8TBX8 [extracellular] + pmet_HMR_8826 [nucleus] → ADP [nucleus] + phosphatidylinositol-4,5-bisphosphate [nucleus]
   Genes: PIP4K2C

327. (No3) (HMR_8826No3)
   0.026455 prot_P78356 [extracellular] + pmet_HMR_8826 [nucleus] → ADP [nucleus] + phosphatidylinositol-4,5-bisphosphate [nucleus]
   Genes: PIP4K2B

328. (No2) (HMR_8831No2)
   0.00060106 prot_Q5T9C9 [extracellular] + pmet_HMR_8831 [nucleus] → 1-phosphatidyl-1D-myo-inositol-5-phosphate [nucleus] + ADP [nucleus]
   Genes: PIP5KL1

329. (No3) (HMR_8831No3)
   0.00060106 prot_O60331 [extracellular] + pmet_HMR_8831 [nucleus] → 1-phosphatidyl-1D-myo-inositol-5-phosphate [nucleus] + ADP [nucleus]
   Genes: PIP5K1C

330. (No2) (HMR_8810No2)
   2.8607e-07 prot_O15327 [extracellular] + pmet_HMR_8810 [nucleus] → 1-phosphatidyl-1D-myo-inositol-3-phosphate [nucleus] + Pi [nucleus]
   Genes: INPP4B

331. (No2) (HMR_8816No2)
   1.7361 prot_P42336 [extracellular] + pmet_HMR_8816 [nucleus] → ADP [nucleus] + H+ [nucleus] + phosphatidylinositol-3,4,5-trisphosphate [nucleus]
   Genes: PIK3CA

332. (No3) (HMR_8816No3)
   7.7809e-07 prot_O00329 [extracellular] + pmet_HMR_8816 [nucleus] → ADP [nucleus] + H+ [nucleus] + phosphatidylinositol-3,4,5-trisphosphate [nucleus]
   Genes: PIK3CD